Lipoic acid metabolism - Pseudoalteromonas sp. LC2018020214
KEGG pathway pslc00785
Organism: Pseudoalteromonas sp. LC2018020214 (Prokaryotes > Bacteria > other Gammaproteobacteria > Pseudoalteromonas)
The steps and any description are KEGG's general ones. This genome's genes are matched to them by orthology.
Class: Metabolism > Metabolism of cofactors and vitamins

Pyruvate oxidation, pyruvate => acetyl-CoA (module M00307, complete in this genome):
1. Pyruvate + Thiamin diphosphate => 2-(alpha-Hydroxyethyl)thiamine diphosphate. Pyruvate + Thiamin diphosphate <=> 2-(alpha-Hydroxyethyl)thiamine diphosphate + CO2 (R00014, EC 1.2.4.1). Catalysed by pyruvate dehydrogenase E1 component: aceE (JG479_14335).
2. 2-(alpha-Hydroxyethyl)thiamine diphosphate + Enzyme N6-(lipoyl)lysine <=> [Dihydrolipoyllysine-residue acetyltransferase] S-acetyldihydrolipoyllysine + Thiamin diphosphate (R03270, EC 1.2.4.1). Catalysed by pyruvate dehydrogenase E1 component: aceE.
3. [Dihydrolipoyllysine-residue acetyltransferase] S-acetyldihydrolipoyllysine => Acetyl-CoA + Enzyme N6-(dihydrolipoyl)lysine. Acetyl-CoA + Enzyme N6-(dihydrolipoyl)lysine <=> CoA + [Dihydrolipoyllysine-residue acetyltransferase] S-acetyldihydrolipoyllysine (R02569, EC 2.3.1.12). Catalysed by pyruvate dehydrogenase E2 component (dihydrolipoyllysine-residue acetyltransferase): aceF (JG479_14330).
- Alternative to steps 1-3: Pyruvate => Acetyl-CoA. Pyruvate + CoA + NAD+ <=> Acetyl-CoA + CO2 + NADH + H+ (R00209, EC 1.2.1.104). Catalysed by pyruvate dehydrogenase E1 component: aceE; dihydrolipoyl dehydrogenase: JG479_04340, lpdA (JG479_14325); pyruvate dehydrogenase E2 component (dihydrolipoyllysine-residue acetyltransferase): aceF.
4. Enzyme N6-(dihydrolipoyl)lysine <=> Enzyme N6-(lipoyl)lysine. Enzyme N6-(dihydrolipoyl)lysine + NAD+ <=> Enzyme N6-(lipoyl)lysine + NADH + H+ (R07618, EC 1.8.1.4). Catalysed by dihydrolipoyl dehydrogenase: JG479_04340, lpdA.

Lipoic acid biosynthesis, plants and bacteria, octanoyl-ACP => dihydrolipoyl-E2/H (module M00881, complete in this genome):
1. Octanoyl-[acp] => [Lipoyl-carrier protein E2]-N6-octanoyl-L-lysine. Octanoyl-[acp] + Lipoyl-carrier protein E2 <=> [Lipoyl-carrier protein E2]-N6-octanoyl-L-lysine + Acyl-carrier protein (R12427, EC 2.3.1.181). Catalysed by lipoyl(octanoyl) transferase: lipB (JG479_10970).
2. [Lipoyl-carrier protein E2]-N6-octanoyl-L-lysine => Enzyme N6-(dihydrolipoyl)lysine. [Lipoyl-carrier protein E2]-N6-octanoyl-L-lysine + [Fe-S] cluster scaffold protein carrying a [4Fe-4S]2+ cluster + 2 S-Adenosyl-L-methionine + 2 Reduced [2Fe-2S] ferredoxin + 8 H+ <=> Enzyme N6-(dihydrolipoyl)lysine + [Fe-S] cluster scaffold protein + 2 Hydrogen sulfide + 4 Fe2+ + 2 L-Methionine + 2 5'-Deoxyadenosine + 2 Oxidized [2Fe-2S] ferredoxin (R12423, EC 2.8.1.8). Catalysed by lipoyl synthase: lipA (JG479_10975).
3. From the substrate of step 1: Octanoyl-[acp] => [Glycine cleavage system H]-N6-octanoyl-L-lysine. Octanoyl-[acp] + Glycine cleavage system H <=> [Glycine cleavage system H]-N6-octanoyl-L-lysine + Acyl-carrier protein (R12428, EC 2.3.1.181). Catalysed by lipoyl(octanoyl) transferase: lipB.
4. [Glycine cleavage system H]-N6-octanoyl-L-lysine => Dihydrolipoylprotein. [Glycine cleavage system H]-N6-octanoyl-L-lysine + [Fe-S] cluster scaffold protein carrying a [4Fe-4S]2+ cluster + 2 S-Adenosyl-L-methionine + 2 Reduced [2Fe-2S] ferredoxin + 8 H+ <=> Dihydrolipoylprotein + [Fe-S] cluster scaffold protein + 2 Hydrogen sulfide + 4 Fe2+ + 2 L-Methionine + 2 5'-Deoxyadenosine + 2 Oxidized [2Fe-2S] ferredoxin (R12424, EC 2.8.1.8). Catalysed by lipoyl synthase: lipA.

Glycine cleavage system (module M00621, complete in this genome):
1. Glycine + Lipoylprotein <=> [Protein]-S8-aminomethyldihydrolipoyllysine + CO2 (R03425, EC 1.4.4.2). Catalysed by glycine cleavage system P protein (glycine dehydrogenase): gcvP (JG479_03330).
2. [Protein]-S8-aminomethyldihydrolipoyllysine + Tetrahydrofolate <=> Dihydrolipoylprotein + 5,10-Methylenetetrahydrofolate + Ammonia (R04125, EC 2.1.2.10). Catalysed by glycine cleavage system T protein (aminomethyltransferase): gcvT (JG479_03320).
3. Dihydrolipoylprotein <=> Lipoylprotein. Dihydrolipoylprotein + NAD+ <=> Lipoylprotein + NADH + H+ (R03815, EC 1.8.1.4). Catalysed by dihydrolipoyl dehydrogenase: JG479_04340, lpdA.
4. From the substrate of step 2: Glycine + Tetrahydrofolate => Ammonia + 5,10-Methylenetetrahydrofolate. Glycine + Tetrahydrofolate + NAD+ <=> 5,10-Methylenetetrahydrofolate + Ammonia + CO2 + NADH + H+ (R01221, EC 1.4.1.27). Catalysed by glycine cleavage system P protein (glycine dehydrogenase): gcvP; dihydrolipoyl dehydrogenase: JG479_04340, lpdA; glycine cleavage system T protein (aminomethyltransferase): gcvT; glycine cleavage system H protein: gcvH (JG479_03325).

Further reactions:
- Links Enzyme N6-(dihydrolipoyl)lysine + 2-Methylpropanoyl-CoA and [Dihydrolipoyllysine-residue (2-methylpropanoyl)transferase] S-(2-methylpropanoyl)dihydrolipoyllysine. 2-Methylpropanoyl-CoA + Enzyme N6-(dihydrolipoyl)lysine <=> CoA + [Dihydrolipoyllysine-residue (2-methylpropanoyl)transferase] S-(2-methylpropanoyl)dihydrolipoyllysine (R02662, EC 2.3.1.168). Catalysed by 2-oxoisovalerate dehydrogenase E2 component (dihydrolipoyl transacylase): JG479_08265.
- Links Enzyme N6-(dihydrolipoyl)lysine + (S)-2-Methylbutanoyl-CoA and [Dihydrolipoyllysine-residue (2-methylpropanoyl)transferase] S-(2-methylbutanoyl)dihydrolipoyllysine. (S)-2-Methylbutanoyl-CoA + Enzyme N6-(dihydrolipoyl)lysine <=> CoA + [Dihydrolipoyllysine-residue (2-methylpropanoyl)transferase] S-(2-methylbutanoyl)dihydrolipoyllysine (R03174, EC 2.3.1.168). Catalysed by 2-oxoisovalerate dehydrogenase E2 component (dihydrolipoyl transacylase): JG479_08265.
- Links Enzyme N6-(dihydrolipoyl)lysine + 3-Methylbutanoyl-CoA and [Dihydrolipoyllysine-residue (2-methylpropanoyl)transferase] S-(3-methylbutanoyl)dihydrolipoyllysine. 3-Methylbutanoyl-CoA + Enzyme N6-(dihydrolipoyl)lysine <=> CoA + [Dihydrolipoyllysine-residue (2-methylpropanoyl)transferase] S-(3-methylbutanoyl)dihydrolipoyllysine (R04097, EC 2.3.1.168). Catalysed by 2-oxoisovalerate dehydrogenase E2 component (dihydrolipoyl transacylase): JG479_08265.
- 2-Oxoglutarate + Thiamin diphosphate => 3-Carboxy-1-hydroxypropyl-ThPP. 2-Oxoglutarate + Thiamin diphosphate <=> 3-Carboxy-1-hydroxypropyl-ThPP + CO2 (R00621, EC 1.2.4.2). Catalysed by 2-oxoglutarate dehydrogenase E1 component: sucA (JG479_08345).
- 3-Carboxy-1-hydroxypropyl-ThPP + Enzyme N6-(lipoyl)lysine <=> [Dihydrolipoyllysine-residue succinyltransferase] S-succinyldihydrolipoyllysine + Thiamin diphosphate (R03316, EC 1.2.4.2). Catalysed by 2-oxoglutarate dehydrogenase E1 component: sucA.
- Links Thiamin diphosphate + 3-Methyl-2-oxobutanoic acid and 2-Methyl-1-hydroxypropyl-ThPP. 3-Methyl-2-oxobutanoic acid + Thiamin diphosphate <=> 2-Methyl-1-hydroxypropyl-ThPP + CO2 (R07599, EC 1.2.4.4). Catalysed by 2-oxoisovalerate dehydrogenase E1 component subunit alpha: JG479_08275; 2-oxoisovalerate dehydrogenase E1 component subunit beta: JG479_08270.
- Links 2-Methyl-1-hydroxypropyl-ThPP + Enzyme N6-(lipoyl)lysine and Thiamin diphosphate + [Dihydrolipoyllysine-residue (2-methylpropanoyl)transferase] S-(2-methylpropanoyl)dihydrolipoyllysine. 2-Methyl-1-hydroxypropyl-ThPP + Enzyme N6-(lipoyl)lysine <=> [Dihydrolipoyllysine-residue (2-methylpropanoyl)transferase] S-(2-methylpropanoyl)dihydrolipoyllysine + Thiamin diphosphate (R07600, EC 1.2.4.4). Catalysed by 2-oxoisovalerate dehydrogenase E1 component subunit alpha: JG479_08275; 2-oxoisovalerate dehydrogenase E1 component subunit beta: JG479_08270.
- Links Thiamin diphosphate + 4-Methyl-2-oxopentanoate and 3-Methyl-1-hydroxybutyl-ThPP. 4-Methyl-2-oxopentanoate + Thiamin diphosphate <=> 3-Methyl-1-hydroxybutyl-ThPP + CO2 (R07601, EC 1.2.4.4). Catalysed by 2-oxoisovalerate dehydrogenase E1 component subunit alpha: JG479_08275; 2-oxoisovalerate dehydrogenase E1 component subunit beta: JG479_08270.
- Links 3-Methyl-1-hydroxybutyl-ThPP + Enzyme N6-(lipoyl)lysine and Thiamin diphosphate + [Dihydrolipoyllysine-residue (2-methylpropanoyl)transferase] S-(3-methylbutanoyl)dihydrolipoyllysine. 3-Methyl-1-hydroxybutyl-ThPP + Enzyme N6-(lipoyl)lysine <=> [Dihydrolipoyllysine-residue (2-methylpropanoyl)transferase] S-(3-methylbutanoyl)dihydrolipoyllysine + Thiamin diphosphate (R07602, EC 1.2.4.4). Catalysed by 2-oxoisovalerate dehydrogenase E1 component subunit alpha: JG479_08275; 2-oxoisovalerate dehydrogenase E1 component subunit beta: JG479_08270.
- Links Thiamin diphosphate + (S)-3-Methyl-2-oxopentanoic acid and 2-Methyl-1-hydroxybutyl-ThPP. (S)-3-Methyl-2-oxopentanoic acid + Thiamin diphosphate <=> 2-Methyl-1-hydroxybutyl-ThPP + CO2 (R07603, EC 1.2.4.4). Catalysed by 2-oxoisovalerate dehydrogenase E1 component subunit alpha: JG479_08275; 2-oxoisovalerate dehydrogenase E1 component subunit beta: JG479_08270.
- Links 2-Methyl-1-hydroxybutyl-ThPP + Enzyme N6-(lipoyl)lysine and Thiamin diphosphate + [Dihydrolipoyllysine-residue (2-methylpropanoyl)transferase] S-(2-methylbutanoyl)dihydrolipoyllysine. 2-Methyl-1-hydroxybutyl-ThPP + Enzyme N6-(lipoyl)lysine <=> [Dihydrolipoyllysine-residue (2-methylpropanoyl)transferase] S-(2-methylbutanoyl)dihydrolipoyllysine + Thiamin diphosphate (R07604, EC 1.2.4.4). Catalysed by 2-oxoisovalerate dehydrogenase E1 component subunit alpha: JG479_08275; 2-oxoisovalerate dehydrogenase E1 component subunit beta: JG479_08270.
- [Dihydrolipoyllysine-residue succinyltransferase] S-glutaryldihydrolipoyllysine => Enzyme N6-(dihydrolipoyl)lysine + Glutaryl-CoA. Glutaryl-CoA + Enzyme N6-(dihydrolipoyl)lysine <=> CoA + [Dihydrolipoyllysine-residue succinyltransferase] S-glutaryldihydrolipoyllysine (R02571, EC 2.3.1.61). Catalysed by 2-oxoglutarate dehydrogenase E2 component (dihydrolipoamide succinyltransferase): odhB (JG479_08340).
- [Dihydrolipoyllysine-residue succinyltransferase] S-succinyldihydrolipoyllysine => Succinyl-CoA + Enzyme N6-(dihydrolipoyl)lysine. Succinyl-CoA + Enzyme N6-(dihydrolipoyl)lysine <=> CoA + [Dihydrolipoyllysine-residue succinyltransferase] S-succinyldihydrolipoyllysine (R02570, EC 2.3.1.61). Catalysed by 2-oxoglutarate dehydrogenase E2 component (dihydrolipoamide succinyltransferase): odhB.

Modules complete in this genome:
- Glycine cleavage system (M00621)
- Pyruvate oxidation, pyruvate => acetyl-CoA (M00307)
- Lipoic acid biosynthesis, plants and bacteria, octanoyl-ACP => dihydrolipoyl-E2/H (M00881)
